Polyprenyl Metabolism in an organism or community that the file does not name
Subsystem of SRR9206183.asm1 (Gibbons-Lab/2021_microbiome_course_data), a genome-scale metabolic model of an organism or community that the file does not name. It holds 8 reactions and 4 genes.
The model file names no subsystems; reactions are grouped by the subsystem or pathway that their identifiers have in BiGG, VMH, KEGG or MetaCyc, so a group may be only a fragment of its pathway.

1. HMEDS
   2-C-methyl-D-erythritol 2,4-cyclodiphosphate + 2 Reduced ferredoxin => 2 Oxidized ferredoxin + H2O + Hmbpp c  (cytosol)
   Genes: k141_29_2

2. HMEDR
   2 H+ + Hmbpp c + NADH => H2O + Isopentenyl diphosphate + NAD+  (cytosol)
   Genes: k141_153_228

3. DCPDPS
   Farnesyl diphosphate + 7 Isopentenyl diphosphate => (E,E,E,E,E,E,E,Z,Z) Decaprenyl diphosphate + 7 Diphosphate  (cytosol)
   MetaNetX MNXR97190

4. UDPDPS2
   (E,E,E,E,E,E,E,Z,Z) Decaprenyl diphosphate + Isopentenyl diphosphate + H+ => Diphosphate + Undecaprenyl diphosphate  (cytosol)
   Genes: k141_145_26
   MetaNetX MNXR105053

5. Decaprenyl synthase (DPPS), EC 2.5.1.91
   Farnesyl diphosphate + 7 Isopentenyl diphosphate => All trans Decaprenyl diphosphate + 7 Diphosphate  (cytosol)
   Genes: k141_145_26 or k141_41_6
   Rhea 27802, 27803; KEGG R09249; MetaNetX MNXR97778

6. Undecaprenyl-diphosphate synthase (UDPDPS)
   All trans Decaprenyl diphosphate + Isopentenyl diphosphate + H+ => Diphosphate + Undecaprenyl diphosphate  (cytosol)
   Genes: k141_145_26
   MetaNetX MNXR105052

7. IPDPUDCT
   Geranylgeranyl diphosphate + 7 Isopentenyl diphosphate + H+ => 7 Diphosphate + Undecaprenyl diphosphate  (cytosol)
   Genes: k141_145_26

8. 2C-methyl-D-erythritol 2,4 cyclodiphosphate dehydratase (MECDPDH)
   2-C-methyl-D-erythritol 2,4-cyclodiphosphate + H+ => 1-hydroxy-2-methyl-2-(E)-butenyl 4-diphosphate + H2O  (cytosol)
   Genes: k141_29_2
   MetaNetX MNXR101447

Genes: k141_145_26, k141_41_6, k141_153_228, k141_29_2